SRR9275315.asm1 (Gibbons-Lab/2021_microbiome_course_data): PHAs Metabolism
Organism: an organism or community that the file does not name
95 reactions and 3 genes.
The model file names no subsystems; reactions are grouped by the subsystem or pathway that their identifiers have in BiGG, VMH, KEGG or MetaCyc, so a group may be only a fragment of its pathway.

1. 3 Hydroxyacyl ACPCoA Transacylase
   (R)-3-Hydroxyoctanoyl-[acyl-carrier protein] + CoA <=> Acyl carrier protein + (R)-Hydroxyoctanoyl-CoA  (cytosol)
   MetaNetX MNXR94875

2. 3 hydroxyacyl Coa dehydratase   3R  3 hydroxyoctanoyl CoA
   (R)-Hydroxyoctanoyl-CoA <=> H2O + Trans-Oct-2-enoyl-CoA  (cytosol)
   Genes: k141_176_38

3. R hydroxy acyl CoA thioesterase  C80
   (R)-Hydroxyoctanoyl-CoA + H2O => 3 hydroxyoctanoic acid + CoA + H+  (cytosol)

4. R 3 Hydroxyacid Acyl CoA Synthetase  C80
   3 hydroxyoctanoic acid + ATP + CoA => (R)-Hydroxyoctanoyl-CoA + AMP + Diphosphate  (cytosol)
   Genes: k141_91_19

5. 3R  3 Hydroxyacyl CoANADP oxidoreductase, EC 1.1.1.36
   3-Oxooctanoyl-CoA + H+ + NADPH <=> (R)-Hydroxyoctanoyl-CoA + NADP+  (cytosol)
   Genes: k141_123_86
   MetaNetX MNXR104024

6. R 3 Hydroxyacid Acyl CoA Synthetase  C40
   ATP + (R)-3-Hydroxybutanoate + CoA => (R)-3-Hydroxybutyryl-CoA + AMP + Diphosphate  (cytosol)
   Genes: k141_91_19

7. 3R  3 Hydroxyacyl CoANADP oxidoreductase, EC 1.1.1.36
   3-Oxodecanoyl-CoA + H+ + NADPH <=> (R)-Hydroxydecanoyl-CoA + NADP+  (cytosol)
   Genes: k141_123_86
   MetaNetX MNXR104020

8. 3 hydroxyacyl Coa dehydratase   3R  3 hydroxydecanoyl CoA
   (R)-Hydroxydecanoyl-CoA <=> Trans-Dec-2-enoyl-CoA + H2O  (cytosol)
   Genes: k141_176_38

9. R hydroxy acyl CoA thioesterase  C100
   (R)-Hydroxydecanoyl-CoA + H2O => 3 hydroxydecanoic acid + CoA + H+  (cytosol)

10. R 3 Hydroxyacid Acyl CoA Synthetase  C100
   3 hydroxydecanoic acid + ATP + CoA => (R)-Hydroxydecanoyl-CoA + AMP + Diphosphate  (cytosol)
   Genes: k141_91_19

11. 3R  3 Hydroxyacyl CoANADP oxidoreductase
   3 oxo 4Z decenoyl CoA + H+ + NADPH <=> 3 Hydroxy 4Z decenoyl CoA + NADP+  (cytosol)
   Genes: k141_123_86

12. 3 hydroxyacyl Coa dehydratase   R  3 hydroxy  4Z  decenyl CoA
   3 Hydroxy 4Z decenoyl CoA <=> 2 trans 4 cis decadienoyl CoA + H2O  (cytosol)
   Genes: k141_176_38

13. R hydroxy phenyl acyl CoA thioesterase  C101
   3 Hydroxy 4Z decenoyl CoA + H2O => 3 Hydroxy 4Z decenic acid + CoA + H+  (cytosol)

14. R 3 Hydroxyacid Acyl CoA Synthetase  C101
   3 Hydroxy 4Z decenic acid + ATP + CoA => 3 Hydroxy 4Z decenoyl CoA + AMP + Diphosphate  (cytosol)
   Genes: k141_91_19

15. R  Hydroxyacyl CoANADP oxidoreductase
   3-Oxododecanoyl-CoA + H+ + NADPH <=> (R)-3-Hydroxydodecanoyl-CoA + NADP+  (cytosol)
   Genes: k141_123_86
   Rhea 45848, 45849; MetaNetX MNXR104021

16. 3 hydroxyacyl Coa dehydratase   3R  3 hydroxydodecanoyl CoA
   (R)-3-Hydroxydodecanoyl-CoA <=> Trans-Dodec-2-enoyl-CoA + H2O  (cytosol)
   Genes: k141_176_38

17. R hydroxy acyl CoA thioesterase  C120
   (R)-3-Hydroxydodecanoyl-CoA + H2O => 3 Hydroxydodecanoic acid + CoA + H+  (cytosol)

18. R 3 Hydroxyacid Acyl CoA Synthetase  C120
   3 Hydroxydodecanoic acid + ATP + CoA => (R)-3-Hydroxydodecanoyl-CoA + AMP + Diphosphate  (cytosol)
   Genes: k141_91_19

19. R  Hydroxyacyl CoANADP oxidoreductase
   3 oxo 5Z dodedecenyl CoA + H+ + NADPH <=> (R)-Hydroxydodecanoyl-5-en-CoA + NADP+  (cytosol)
   Genes: k141_123_86

20. 3 hydroxyacyl Coa dehydratase   3R  3 hydroxy  5Z  dodedecenyl CoA
   (R)-Hydroxydodecanoyl-5-en-CoA <=> Trans cis dodedeca 2 5 dienoyl CoA + H2O  (cytosol)
   Genes: k141_176_38

21. R hydroxy acyl CoA thioesterase  C121
   (R)-Hydroxydodecanoyl-5-en-CoA + H2O => 3 Hydroxydodecanoic 5 en acid + CoA + H+  (cytosol)

22. R 3 Hydroxyacid Acyl CoA Synthetase  C121
   3 Hydroxydodecanoic 5 en acid + ATP + CoA => (R)-Hydroxydodecanoyl-5-en-CoA + AMP + Diphosphate  (cytosol)
   Genes: k141_91_19

23. R  Hydroxyacyl CoANADP oxidoreductase
   3 oxo 6Z dodedecenyl CoA + H+ + NADPH <=> 3 hydroxy 6Z dodedecenyl CoA + NADP+  (cytosol)
   Genes: k141_123_86

24. 3 hydroxyacyl Coa dehydratase   R  3 hydroxy  6Z  dodedecenyl CoA
   3 hydroxy 6Z dodedecenyl CoA <=> Trans cis dodedec 2 6 dienoyl CoA + H2O  (cytosol)
   Genes: k141_176_38

25. R hydroxy acyl CoA thioesterase  C121d6
   3 hydroxy 6Z dodedecenyl CoA + H2O => 3 Hydroxydodecanoic 6 en acid + CoA + H+  (cytosol)

26. R 3 Hydroxyacid Acyl CoA Synthetase  C121d6
   3 Hydroxydodecanoic 6 en acid + ATP + CoA => 3 hydroxy 6Z dodedecenyl CoA + AMP + Diphosphate  (cytosol)
   Genes: k141_91_19

27. 3R  3 Hydroxyacyl CoANADP oxidoreductase, EC 1.1.1.36
   3-Oxotetradecanoyl-CoA + H+ + NADPH <=> (R)-3-hydroxytetradecanoyl-coa + NADP+  (cytosol)
   Genes: k141_123_86
   MetaNetX MNXR104022

28. 3 hydroxyacyl Coa dehydratase   3R  3 hydroxytetradecanoyl CoA
   (R)-3-hydroxytetradecanoyl-coa <=> H2O + Trans-Tetradec-2-enoyl-CoA  (cytosol)
   Genes: k141_176_38

29. R hydroxy acyl CoA thioesterase  C140
   (R)-3-hydroxytetradecanoyl-coa + H2O => 3 Hydroxytetradecanoic acid + CoA + H+  (cytosol)

30. R 3 Hydroxyacid Acyl CoA Synthetase  C140
   3 Hydroxytetradecanoic acid + ATP + CoA => (R)-3-hydroxytetradecanoyl-coa + AMP + Diphosphate  (cytosol)
   Genes: k141_91_19

31. R  Hydroxyacyl CoANADP oxidoreductase
   3 oxo 5Z tetradecenyl CoA + H+ + NADPH <=> 3 hydroxy 5Z tetradecenyl CoA + NADP+  (cytosol)
   Genes: k141_123_86

32. 3 hydroxyacyl Coa dehydratase   3R  3 hydroxy  5Z  tetradecenyl CoA
   3 hydroxy 5Z tetradecenyl CoA <=> H2O + Trans cis tetradeca 2 5 dienoyl CoA  (cytosol)
   Genes: k141_176_38

33. R hydroxy acyl CoA thioesterase  C141
   3 hydroxy 5Z tetradecenyl CoA + H2O => 3 hydroxy 5Z tetradecenic acid + CoA + H+  (cytosol)

34. R 3 Hydroxyacid Acyl CoA Synthetase  C141
   3 hydroxy 5Z tetradecenic acid + ATP + CoA => 3 hydroxy 5Z tetradecenyl CoA + AMP + Diphosphate  (cytosol)
   Genes: k141_91_19

35. R  Hydroxyacyl CoANADP oxidoreductase
   3 oxo 7Z tetradecenyl CoA + H+ + NADPH <=> (R)-3-hydroxy-cis-myristol-7-eoyl-CoA + NADP+  (cytosol)
   Genes: k141_123_86

36. 3 hydroxyacyl Coa dehydratase   3R  3 hydroxy  7Z  tetradecenyl CoA
   (R)-3-hydroxy-cis-myristol-7-eoyl-CoA <=> H2O + Trans cis tetradeca 2 7 dienoyl CoA  (cytosol)
   Genes: k141_176_38

37. R hydroxy acyl CoA thioesterase  C141
   (R)-3-hydroxy-cis-myristol-7-eoyl-CoA + H2O => 3 hydroxy cis myristol 7 en + CoA + H+  (cytosol)

38. R 3 Hydroxyacid Acyl CoA Synthetase  C141
   3 hydroxy cis myristol 7 en + ATP + CoA => (R)-3-hydroxy-cis-myristol-7-eoyl-CoA + AMP + Diphosphate  (cytosol)
   Genes: k141_91_19

39. R  Hydroxyacyl CoANADP oxidoreductase
   3 oxo 5Z 8Z tetradec dienyl CoA + H+ + NADPH <=> 3 hydroxy 5Z 8Z tetradecedienyl CoA + NADP+  (cytosol)
   Genes: k141_123_86

40. 3 hydroxyacyl Coa dehydratase   3R  3 hydroxy 5Z 8Z  tetradecedienyl CoA
   3 hydroxy 5Z 8Z tetradecedienyl CoA <=> H2O + Trans cis cis tetradec 2 5 8 trienoyl CoA  (cytosol)
   Genes: k141_176_38

41. R hydroxy acyl CoA thioesterase  C142
   3 hydroxy 5Z 8Z tetradecedienyl CoA + H2O => 3 hydroxy 5Z 8Z tetradecedienic acid + CoA + H+  (cytosol)

42. R 3 Hydroxyacid Acyl CoA Synthetase  C142
   3 hydroxy 5Z 8Z tetradecedienic acid + ATP + CoA => 3 hydroxy 5Z 8Z tetradecedienyl CoA + AMP + Diphosphate  (cytosol)
   Genes: k141_91_19

43. 3R  3 Hydroxyacyl CoANADP oxidoreductase, EC 1.1.1.36
   3-Oxohexanoyl-CoA + H+ + NADPH <=> (R)-Hydroxyhexanoyl-CoA + NADP+  (cytosol)
   Genes: k141_123_86
   MetaNetX MNXR104023

44. 3 hydroxyacyl Coa dehydratase   3R  3 hydroxyhexanoyl CoA
   (R)-Hydroxyhexanoyl-CoA <=> H2O + Trans-Hex-2-enoyl-CoA  (cytosol)
   Genes: k141_176_38

45. R hydroxy acyl CoA thioesterase  C60
   (R)-Hydroxyhexanoyl-CoA + H2O => 3 hydroxyhexanoic acid + CoA + H+  (cytosol)

46. R 3 Hydroxyacid Acyl CoA Synthetase  C60
   3 hydroxyhexanoic acid + ATP + CoA => (R)-Hydroxyhexanoyl-CoA + AMP + Diphosphate  (cytosol)
   Genes: k141_91_19

47. 3R  3 Hydroxyacyl CoANADP oxidoreductase
   3 oxoheptanoyl CoA + H+ + NADPH <=> 3 Hydroxyheptanoyl CoA + NADP+  (cytosol)
   Genes: k141_123_86

48. 3 hydroxyacyl Coa dehydratase   3R  3 hydroxyheptanoyl CoA
   3 Hydroxyheptanoyl CoA <=> H2O + Hep 2 enoyl CoA  (cytosol)
   Genes: k141_176_38

49. R hydroxy acyl CoA thioesterase  C70
   3 Hydroxyheptanoyl CoA + H2O => 3 hydroxyheptanoic acid + CoA + H+  (cytosol)

50. R 3 Hydroxyacid Acyl CoA Synthetase  C70
   3 hydroxyheptanoic acid + ATP + CoA => 3 Hydroxyheptanoyl CoA + AMP + Diphosphate  (cytosol)
   Genes: k141_91_19

51. 3R  3 Hydroxyacyl CoANADP oxidoreductase
   3 Oxononanoyl CoA + H+ + NADPH <=> 3 Hydroxynonanoyl CoA + NADP+  (cytosol)
   Genes: k141_123_86

52. 3 hydroxyacyl Coa dehydratase   3R  3 hydroxynonanoyl CoA
   3 Hydroxynonanoyl CoA <=> H2O + Nona 2 enoyl CoA  (cytosol)
   Genes: k141_176_38

53. R hydroxy acyl CoA thioesterase  C90
   3 Hydroxynonanoyl CoA + H2O => 3 hydroxynonanoic acid + CoA + H+  (cytosol)

54. R 3 Hydroxyacid Acyl CoA Synthetase  C90
   3 hydroxynonanoic acid + ATP + CoA => 3 Hydroxynonanoyl CoA + AMP + Diphosphate  (cytosol)
   Genes: k141_91_19

55. R  Hydroxyacyl CoANADP oxidoreductase
   3 Oxophenyldecanoyl CoA + H+ + NADPH <=> 3 Hydroxyphenyldecanoyl CoA + NADP+  (cytosol)
   Genes: k141_123_86

56. 3 hydroxyacyl Coa dehydratase   3R  3 hydroxyphenyldecanoyl CoA
   3 Hydroxyphenyldecanoyl CoA <=> H2O + Phenyl deca 2 enoyl CoA  (cytosol)
   Genes: k141_176_38

57. R hydroxy phenyl acyl CoA thioesterase  Phenyl C100
   3 Hydroxyphenyldecanoyl CoA + H2O => 3 Hydroxy 10 phenyldecanoic acid + CoA + H+  (cytosol)

58. R 3 Hydroxyacid Acyl CoA Synthetase  Phenyl C100
   3 Hydroxy 10 phenyldecanoic acid + ATP + CoA => 3 Hydroxyphenyldecanoyl CoA + AMP + Diphosphate  (cytosol)
   Genes: k141_91_19

59. R  Hydroxyacyl CoANADP oxidoreductase
   3 Oxophenylbutanoyl CoA + H+ + NADPH <=> 3 Hydroxyphenylbutanoyl CoA + NADP+  (cytosol)
   Genes: k141_123_86

60. 3 hydroxyacyl Coa dehydratase   3R  3 hydroxyphenylbutanoyl CoA
   3 Hydroxyphenylbutanoyl CoA <=> H2O + 4 Phenyl but 2 enoyl CoA  (cytosol)
   Genes: k141_176_38

61. R hydroxy phenyl acyl CoA thioesterase  Phenyl C40
   3 Hydroxyphenylbutanoyl CoA + H2O => 3 Hydroxyphenylbutanoic acid + CoA + H+  (cytosol)

62. R 3 Hydroxyacid Acyl CoA Synthetase  Phenyl C40
   3 Hydroxyphenylbutanoic acid + ATP + CoA => 3 Hydroxyphenylbutanoyl CoA + AMP + Diphosphate  (cytosol)
   Genes: k141_91_19

63. R  Hydroxyacyl CoANADP oxidoreductase
   3 Oxophenylpentanoyl CoA + H+ + NADPH <=> 3 Hydroxyphenylpentanoyl CoA + NADP+  (cytosol)
   Genes: k141_123_86

64. 3 hydroxyacyl Coa dehydratase   3R  3 hydroxyphenylpentanoyl CoA
   3 Hydroxyphenylpentanoyl CoA <=> H2O + Phenyl pent 2 enoyl CoA  (cytosol)
   Genes: k141_176_38

65. R hydroxy phenyl acyl CoA thioesterase  Phenyl C50
   3 Hydroxyphenylpentanoyl CoA + H2O => 3 Hydroxy 5 phenylpentanoic acic + CoA + H+  (cytosol)

66. R 3 Hydroxyacid Acyl CoA Synthetase  Phenyl C50
   3 Hydroxy 5 phenylpentanoic acic + ATP + CoA => 3 Hydroxyphenylpentanoyl CoA + AMP + Diphosphate  (cytosol)
   Genes: k141_91_19

67. R  Hydroxyacyl CoANADP oxidoreductase
   3 Oxophenylhexanoyl CoA + H+ + NADPH <=> 3 Hydroxyphenylhexanoyl CoA + NADP+  (cytosol)
   Genes: k141_123_86

68. 3 hydroxyacyl Coa dehydratase   3R  3 hydroxyphenylhexanoyl CoA
   3 Hydroxyphenylhexanoyl CoA <=> H2O + Phenyl hexa 2 enoyl CoA  (cytosol)
   Genes: k141_176_38

69. R hydroxy phenyl acyl CoA thioesterase  Phenyl C60
   3 Hydroxyphenylhexanoyl CoA + H2O => 3 Hydroxy 6 phenylhexanoic acid + CoA + H+  (cytosol)

70. R 3 Hydroxyacid Acyl CoA Synthetase  Phenyl C60
   3 Hydroxy 6 phenylhexanoic acid + ATP + CoA => 3 Hydroxyphenylhexanoyl CoA + AMP + Diphosphate  (cytosol)
   Genes: k141_91_19

71. R  Hydroxyacyl CoANADP oxidoreductase
   3 Oxophenylheptanoyl CoA + H+ + NADPH <=> 3 Hydroxyphenylheptanoyl CoA + NADP+  (cytosol)
   Genes: k141_123_86

72. 3 hydroxyacyl Coa dehydratase   3R  3 hydroxyphenylheptanoyl CoA
   3 Hydroxyphenylheptanoyl CoA <=> H2O + Phenyl hepta 2 enoyl CoA  (cytosol)
   Genes: k141_176_38

73. R hydroxy phenyl acyl CoA thioesterase  Phenyl C70
   3 Hydroxyphenylheptanoyl CoA + H2O => 3 Hydroxy 7 phenylheptanoic acid + CoA + H+  (cytosol)

74. R 3 Hydroxyacid Acyl CoA Synthetase  Phenyl C70
   3 Hydroxy 7 phenylheptanoic acid + ATP + CoA => 3 Hydroxyphenylheptanoyl CoA + AMP + Diphosphate  (cytosol)
   Genes: k141_91_19

75. R  Hydroxyacyl CoANADP oxidoreductase
   3 Oxophenyloctanoyl CoA + H+ + NADPH <=> 3 Hydroxyphenyloctanoyl CoA + NADP+  (cytosol)
   Genes: k141_123_86

76. 3 hydroxyacyl Coa dehydratase   3R  3 hydroxyphenyloctanoyl CoA
   3 Hydroxyphenyloctanoyl CoA <=> H2O + Phenyl octa 2 enoyl CoA  (cytosol)
   Genes: k141_176_38

77. R hydroxy phenyl acyl CoA thioesterase  Phenyl C80
   3 Hydroxyphenyloctanoyl CoA + H2O => 3 Hydroxy 8 phenyloctanoic acid + CoA + H+  (cytosol)

78. R 3 Hydroxyacid Acyl CoA Synthetase  Phenyl C80
   3 Hydroxy 8 phenyloctanoic acid + ATP + CoA => 3 Hydroxyphenyloctanoyl CoA + AMP + Diphosphate  (cytosol)
   Genes: k141_91_19

79. R  Hydroxyacyl CoANADP oxidoreductase
   3 Oxophenylnonanoyl CoA + H+ + NADPH <=> 3 Hydroxyphenylnonanoyl CoA + NADP+  (cytosol)
   Genes: k141_123_86

80. 3 hydroxyacyl Coa dehydratase   3R  3 hydroxyphenylnonanoyl CoA
   3 Hydroxyphenylnonanoyl CoA <=> H2O + Phenyl nona 2 enoyl CoA  (cytosol)
   Genes: k141_176_38

81. R hydroxy phenyl acyl CoA thioesterase  Phenyl C90
   3 Hydroxyphenylnonanoyl CoA + H2O => 3 Hydroxy 9 phenylnonanoic acid + CoA + H+  (cytosol)

82. R 3 Hydroxyacid Acyl CoA Synthetase  Phenyl C90
   3 Hydroxy 9 phenylnonanoic acid + ATP + CoA => 3 Hydroxyphenylnonanoyl CoA + AMP + Diphosphate  (cytosol)
   Genes: k141_91_19

83. R  Hydroxyacyl CoANADP oxidoreductase
   3 Oxo 6 acetylthiohexanoyl CoA + H+ + NADPH <=> 3 Hydroxy 6 acetylthiohexanoyl CoA + NADP+  (cytosol)
   Genes: k141_123_86

84. 3 hydroxyacyl Coa dehydratase   3R  3 hydroxy 6 acetylthiohexanoyl CoA
   3 Hydroxy 6 acetylthiohexanoyl CoA <=> 6 acetylthiohex 2 enoyl CoA + H2O  (cytosol)
   Genes: k141_176_38

85. R hydroxy acetylthio acyl CoA thioesterase  Acetylthio C60
   3 Hydroxy 6 acetylthiohexanoyl CoA + H2O => 3 Hydroxy 6acetylthiohexanoic acid + CoA + H+  (cytosol)

86. R 3 Hydroxyacid Acyl CoA Synthetase  Acetylthio C60
   3 Hydroxy 6acetylthiohexanoic acid + ATP + CoA => 3 Hydroxy 6 acetylthiohexanoyl CoA + AMP + Diphosphate  (cytosol)
   Genes: k141_91_19

87. R 3 Hydroxyacid Acyl CoA Synthetase  C160
   3 Hydroxyhexadecanoic acid + ATP + CoA => 3 Hydroxyhexadecanoyl CoA + AMP + Diphosphate  (cytosol)
   Genes: k141_91_19

88. 3 hydroxyacyl Coa dehydratase   3R  3 hydroxyhexadecanoyl CoA
   3 Hydroxyhexadecanoyl CoA <=> H2O + Trans-Hexadec-2-enoyl-CoA  (cytosol)
   Genes: k141_176_38

89. R hydroxy acyl CoA thioesterase  C160
   3 Hydroxyhexadecanoyl CoA + H2O => 3 Hydroxyhexadecanoic acid + CoA + H+  (cytosol)

90. R 3 Hydroxyacid Acyl CoA Synthetase  C50
   3 Hydroxypentanoic acid + ATP + CoA => 3 Hydroxpypentoyl CoA + AMP + Diphosphate  (cytosol)
   Genes: k141_91_19

91. 3 hydroxyacyl Coa dehydratase   3R  3 hydroxypentanoyl CoA
   3 Hydroxpypentoyl CoA <=> H2O + Pent-2-enoyl-CoA  (cytosol)
   Genes: k141_176_38

92. R hydroxy acyl CoA thioesterase  C50
   3 Hydroxpypentoyl CoA + H2O => 3 Hydroxypentanoic acid + CoA + H+  (cytosol)

93. R 3 Hydroxyacid Acyl CoA Synthetase  Acetylthio C40
   3 Hydroxy 4 acetylthiobutanoic acid + ATP + CoA => 3 Hydroxy 4 acetylthiobutanyl CoA + AMP + Diphosphate  (cytosol)
   Genes: k141_91_19

94. 3 hydroxyacyl Coa dehydratase   3R  3 hydroxy 4 acetylthiobutanoyl CoA
   3 Hydroxy 4 acetylthiobutanyl CoA <=> 4 acetylthiobut 2 enoyl CoA + H2O  (cytosol)
   Genes: k141_176_38

95. R hydroxy acetylthio acyl CoA thioesterase  Acetylthio C40
   3 Hydroxy 4 acetylthiobutanyl CoA + H2O => 3 Hydroxy 4 acetylthiobutanoic acid + CoA + H+  (cytosol)